Pathway: Glycolysis / Gluconeogenesis - Listeria ivanovii subsp. ivanovii WSLC 3010
KEGG pathway lii00010
Organism: Listeria ivanovii subsp. ivanovii WSLC 3010 (Prokaryotes > Bacteria > Bacilli > Listeria)
The steps and any description are KEGG's general ones. This genome's genes are matched to them by orthology.
Class: Metabolism > Carbohydrate metabolism

Glycolysis is the process of converting glucose into pyruvate and generating small amounts of ATP (energy) and NADH (reducing power). It is a central pathway that produces important precursor metabolites: six-carbon compounds of glucose-6P and fructose-6P and three-carbon compounds of glycerone-P, glyceraldehyde-3P, glycerate-3P, phosphoenolpyruvate, and pyruvate. Acetyl-CoA, another important precursor metabolite, is produced by oxidative decarboxylation of pyruvate. When the enzyme genes of this pathway are examined in completely sequenced genomes, the reaction steps of three-carbon compounds from glycerone-P to pyruvate form a conserved core module, which is found in almost all organisms and which sometimes contains operon structures in bacterial genomes. Gluconeogenesis is a synthesis pathway of glucose from noncarbohydrate precursors. It is essentially a reversal of glycolysis with minor variations of alternative paths.

## Glycolysis (Embden-Meyerhof pathway), glucose => pyruvate (module M00001, complete in this genome)
Step 1: alpha-D-Glucose => alpha-D-Glucose 6-phosphate. ATP + alpha-D-Glucose <=> ADP + alpha-D-Glucose 6-phosphate (R01786, EC 2.7.1.2). Catalysed by glucokinase: JL52_02475, JL52_06805.
Step 2: alpha-D-Glucose 6-phosphate <=> D-Fructose 6-phosphate (R13199, EC 5.3.1.9). Catalysed by glucose-6-phosphate isomerase: JL52_12045.
Step 3: D-Fructose 6-phosphate => D-Fructose 1,6-bisphosphate. ATP + D-Fructose 6-phosphate <=> ADP + D-Fructose 1,6-bisphosphate (R00756, EC 2.7.1.11). Catalysed by 6-phosphofructokinase 1: JL52_08000.
Step 4: D-Fructose 1,6-bisphosphate <=> Glycerone phosphate + D-Glyceraldehyde 3-phosphate (R01068, EC 4.1.2.13). Catalysed by fructose-bisphosphate aldolase, class II: JL52_01800, JL52_11175, JL52_11180.
Step 5: Glycerone phosphate <=> D-Glyceraldehyde 3-phosphate. D-Glyceraldehyde 3-phosphate <=> Glycerone phosphate (R01015, EC 5.3.1.1). Catalysed by triosephosphate isomerase (TIM): tpiA (JL52_12470).
Step 6: D-Glyceraldehyde 3-phosphate <=> 3-Phospho-D-glyceroyl phosphate. D-Glyceraldehyde 3-phosphate + Orthophosphate + NAD+ <=> 3-Phospho-D-glyceroyl phosphate + NADH + H+ (R01061, EC 1.2.1.12). Catalysed by glyceraldehyde 3-phosphate dehydrogenase (phosphorylating): JL52_12480.
Step 7: 3-Phospho-D-glyceroyl phosphate <=> 3-Phospho-D-glycerate. ATP + 3-Phospho-D-glycerate <=> ADP + 3-Phospho-D-glyceroyl phosphate (R01512, EC 2.7.2.3). Catalysed by phosphoglycerate kinase: JL52_12475.
Step 8: 3-Phospho-D-glycerate <=> 2-Phospho-D-glycerate. 2-Phospho-D-glycerate <=> 3-Phospho-D-glycerate (R01518, EC 5.4.2.11, 5.4.2.12). Catalysed by 2,3-bisphosphoglycerate-dependent phosphoglycerate mutase: gpmA (JL52_11510); 2,3-bisphosphoglycerate-independent phosphoglycerate mutase: JL52_12465.
Step 9: 2-Phospho-D-glycerate <=> Phosphoenolpyruvate. 2-Phospho-D-glycerate <=> Phosphoenolpyruvate + H2O (R00658, EC 4.2.1.11). Catalysed by enolase 1/2/3: eno (JL52_12460).
Step 10: Phosphoenolpyruvate => Pyruvate. ATP + Pyruvate <=> ADP + Phosphoenolpyruvate (R00200, EC 2.7.1.40). Catalysed by pyruvate kinase: JL52_07995.

## Pyruvate oxidation, pyruvate => acetyl-CoA (module M00307, complete in this genome)
Step 1: Pyruvate + Thiamin diphosphate => 2-(alpha-Hydroxyethyl)thiamine diphosphate. Pyruvate + Thiamin diphosphate <=> 2-(alpha-Hydroxyethyl)thiamine diphosphate + CO2 (R00014, EC 1.2.4.1). Catalysed by pyruvate dehydrogenase E1 component subunit alpha: JL52_05310; pyruvate dehydrogenase E1 component subunit beta: JL52_05315.
Step 2: 2-(alpha-Hydroxyethyl)thiamine diphosphate + Enzyme N6-(lipoyl)lysine <=> [Dihydrolipoyllysine-residue acetyltransferase] S-acetyldihydrolipoyllysine + Thiamin diphosphate (R03270, EC 1.2.4.1). Catalysed by pyruvate dehydrogenase E1 component subunit alpha: JL52_05310; pyruvate dehydrogenase E1 component subunit beta: JL52_05315.
Step 3: [Dihydrolipoyllysine-residue acetyltransferase] S-acetyldihydrolipoyllysine <=> Acetyl-CoA + Enzyme N6-(dihydrolipoyl)lysine. Acetyl-CoA + Enzyme N6-(dihydrolipoyl)lysine <=> CoA + [Dihydrolipoyllysine-residue acetyltransferase] S-acetyldihydrolipoyllysine (R02569, EC 2.3.1.12). Catalysed by pyruvate dehydrogenase E2 component (dihydrolipoyllysine-residue acetyltransferase): JL52_05320.
  Alternative to steps 1-3: Pyruvate => Acetyl-CoA. Pyruvate + CoA + NAD+ <=> Acetyl-CoA + CO2 + NADH + H+ (R00209, EC 1.2.1.104). Catalysed by pyruvate dehydrogenase E1 component subunit alpha: JL52_05310; pyruvate dehydrogenase E1 component subunit beta: JL52_05315; dihydrolipoyl dehydrogenase: JL52_05325, JL52_06965; pyruvate dehydrogenase E2 component (dihydrolipoyllysine-residue acetyltransferase): JL52_05320. Alternatively: 2 Reduced ferredoxin + Acetyl-CoA + CO2 + 2 H+ <=> 2 Oxidized ferredoxin + Pyruvate + CoA (R01196, EC 1.2.7.1). Catalysed by pyruvate-ferredoxin/flavodoxin oxidoreductase: JL52_04130. Alternatively: Pyruvate + CoA + Oxidized flavodoxin <=> Acetyl-CoA + CO2 + Reduced flavodoxin (R10866, EC 1.2.8.1). Catalysed by pyruvate-ferredoxin/flavodoxin oxidoreductase: JL52_04130.
Step 4: Enzyme N6-(dihydrolipoyl)lysine <=> Enzyme N6-(lipoyl)lysine. Enzyme N6-(dihydrolipoyl)lysine + NAD+ <=> Enzyme N6-(lipoyl)lysine + NADH + H+ (R07618, EC 1.8.1.4). Catalysed by dihydrolipoyl dehydrogenase: JL52_05325, JL52_06965.

## Further reactions
  D-Fructose 1,6-bisphosphate => D-Fructose 6-phosphate. D-Fructose 1,6-bisphosphate + H2O <=> D-Fructose 6-phosphate + Orthophosphate (R00762, EC 3.1.3.11). Catalysed by fructose-1,6-bisphosphatase III: JL52_04135.
  alpha-D-Glucose <=> beta-D-Glucose (R01602, EC 5.1.3.3). Catalysed by aldose 1-epimerase: JL52_12575.
  beta-D-Glucose => beta-D-Glucose 6-phosphate. ATP + beta-D-Glucose <=> ADP + beta-D-Glucose 6-phosphate (R01600, EC 2.7.1.2). Catalysed by glucokinase: JL52_02475, JL52_06805.
  alpha-D-Glucose 6-phosphate <=> beta-D-Glucose 6-phosphate (R02739, EC 5.3.1.9). Catalysed by glucose-6-phosphate isomerase: JL52_12045.
  alpha-D-Glucose 6-phosphate <=> beta-D-Fructose 6-phosphate (R02740, EC 5.3.1.9). Catalysed by glucose-6-phosphate isomerase: JL52_12045.
  Pyruvate <=> Phosphoenolpyruvate. ATP + Pyruvate + Orthophosphate <=> AMP + Phosphoenolpyruvate + Diphosphate (R00206, EC 2.7.9.1). Catalysed by pyruvate, orthophosphate dikinase: JL52_09725.
  Acetate => Acetyl-CoA. ATP + Acetate + CoA <=> AMP + Diphosphate + Acetyl-CoA (R00235, EC 6.2.1.1). Catalysed by acetyl-CoA synthetase: JL52_14080.
  (S)-Lactate <=> Pyruvate. (S)-Lactate + NAD+ <=> Pyruvate + NADH + H+ (R00703, EC 1.1.1.27). Catalysed by L-lactate dehydrogenase: JL52_01165, ldh (JL52_07810), JL52_08585.
  Ethanol <=> Acetaldehyde. Ethanol + NAD+ <=> Acetaldehyde + NADH + H+ (R00754, EC 1.1.1.1). Catalysed by acetaldehyde dehydrogenase / alcohol dehydrogenase: JL52_08375.
  D-Glucose 1-phosphate <=> alpha-D-Glucose 6-phosphate (R00959, EC 5.4.2.2). Catalysed by phosphoglucomutase: JL52_12570.
  D-Glucose => alpha-D-Glucose 6-phosphate. Protein N(pi)-phospho-L-histidine + D-Glucose <=> Protein histidine + alpha-D-Glucose 6-phosphate (R02738, EC 2.7.1.199). Catalysed by sugar PTS system EIIA component: JL52_05135; glucose PTS system EIICBA or EIICB component: JL52_03070.
  Salicin => Salicin 6-phosphate. Protein N(pi)-phospho-L-histidine + Salicin <=> Protein histidine + Salicin 6-phosphate (R04394, EC 2.7.1.-). Catalysed by sugar PTS system EIIA component: JL52_05135.
  Salicin 6-phosphate => beta-D-Glucose 6-phosphate. Salicin 6-phosphate + H2O <=> Salicyl alcohol + beta-D-Glucose 6-phosphate (R05134, EC 3.2.1.86). Catalysed by 6-phospho-beta-glucosidase: JL52_02510, JL52_02580; 6-phospho-beta-glucosidase: JL52_00335, JL52_00730, JL52_01545, JL52_01580, JL52_01695, JL52_02785, JL52_04610, JL52_13955, JL52_14275.
  Arbutin => Arbutin 6-phosphate. Protein N(pi)-phospho-L-histidine + Arbutin <=> Protein histidine + Arbutin 6-phosphate (R05132, EC 2.7.1.-). Catalysed by sugar PTS system EIIA component: JL52_05135.
  Arbutin 6-phosphate => beta-D-Glucose 6-phosphate. Arbutin 6-phosphate + H2O <=> Hydroquinone + beta-D-Glucose 6-phosphate (R05133, EC 3.2.1.86). Catalysed by 6-phospho-beta-glucosidase: JL52_02510, JL52_02580; 6-phospho-beta-glucosidase: JL52_00335, JL52_00730, JL52_01545, JL52_01580, JL52_01695, JL52_02785, JL52_04610, JL52_13955, JL52_14275.

## Compounds on the reference map, across all species
Pyruvate; Acetyl-CoA; D-Glucose; Acetate; Oxaloacetate; Thiamin diphosphate; Phosphoenolpyruvate; Acetaldehyde; D-Fructose 6-phosphate; D-Glucose 1-phosphate; Glycerone phosphate; D-Glyceraldehyde 3-phosphate; (S)-Lactate; 3-Phospho-D-glycerate; beta-D-Glucose; 3-Phospho-D-glyceroyl phosphate; alpha-D-Glucose; D-Fructose 1,6-bisphosphate; Ethanol; 2-Phospho-D-glycerate; alpha-D-Glucose 6-phosphate; 2,3-Bisphospho-D-glycerate; beta-D-Glucose 6-phosphate; Salicin; 2-(alpha-Hydroxyethyl)thiamine diphosphate; Arbutin; Arbutin 6-phosphate; Salicin 6-phosphate; Enzyme N6-(lipoyl)lysine; Enzyme N6-(dihydrolipoyl)lysine; [Dihydrolipoyllysine-residue acetyltransferase] S-acetyldihydrolipoyllysine

## Modules complete in this genome
  Glycolysis, core module involving three-carbon compounds (M00002)
  Glycolysis (Embden-Meyerhof pathway), glucose => pyruvate (M00001)
  Pyruvate oxidation, pyruvate => acetyl-CoA (M00307)

## Related pathways
  Citrate cycle (TCA cycle); Pentose phosphate pathway; Starch and sucrose metabolism; Pyruvate metabolism; Propanoate metabolism; Carbon fixation by Calvin cycle
